SRR9206046.asm1 (Gibbons-Lab/2021_microbiome_course_data): Phenylalanine, tyrosine and tryptophan biosynthesis
Organism: an organism or community that the file does not name
3 reactions and 2 genes.
The model file names no subsystems; reactions are grouped by the subsystem or pathway that their identifiers have in BiGG, VMH, KEGG or MetaCyc, so a group may be only a fragment of its pathway.

1. ARNO
   L-Arogenate + Nicotinamide adenine dinucleotide → CO2 + H+ + Nicotinamide adenine dinucleotide - reduced + L-Tyrosine  (cytosol)
   Genes: k141_10_11

2. Quinate dehydrogenase  NADP
   Nicotinamide adenine dinucleotide phosphate + Quinate ⇌ 3-Dehydroquinate + H+ + Nicotinamide adenine dinucleotide phosphate - reduced  (cytosol)
   Genes: k141_48_40

3. Anthranilate synthase 2, EC 4.1.3.27
   Chorismate + Ammonium → Anthranilate + H2O + H+ + Pyruvate  (cytosol)
   KEGG R00985; MetaNetX MNXR95844